Model Exported from COBRA Toolbox (hongzhonglu/yeast_GEM_multi_omics_analysis): Nicotinate and nicotinamide metabolism
Organism: Saccharomyces cerevisiae S288C
9 reactions and 15 genes.

1. NAD kinase (r_0766)
   ATP + NAD -> ADP + H+ + NADP(+)  (cytoplasm)
   Genes: YEF1 or UTR1 or POS5

2. NAD nucleosidase nuclear (r_0767)
   H2O + NAD -> ADP-ribose + H+ + nicotinamide  (cytoplasm)
   Genes: SIR2 or HST4 or HST1 or HST3 or HST2

3. NADH kinase (r_0771)
   ATP + NADH -> ADP + H+ + NADPH  (cytoplasm)
   Genes: YEF1 or UTR1

4. nicotinate-nucleotide diphosphorylase (carboxylating) (r_0786)
   2 H+ + PRPP + quinolinate -> CO2 + diphosphate + nicotinic acid D-ribonucleotide  (cytoplasm)
   Genes: BNA6

5. nicotinate-nucleotide adenylyltransferase (r_0785)
   ATP + H+ + nicotinic acid D-ribonucleotide -> deamido-NAD(+) + diphosphate  (cytoplasm)
   Genes: NMA2 or NMA1

6. NAD synthase (r_0768)
   ATP + deamido-NAD(+) + H2O + L-glutamine -> AMP + diphosphate + H+ + L-glutamate + NAD  (cytoplasm)
   Genes: QNS1

7. purine-nucleoside phosphorylase (r_0943)
   nicotinamide riboside + phosphate -> alpha-D-ribose 1-phosphate(2-) + H+ + nicotinamide  (cytoplasm)
   Genes: PNP1

8. nicotinamidase (r_0781)
   H2O + nicotinamide -> ammonium + nicotinate  (cytoplasm)
   Genes: PNC1

9. nicotinamide N-methyltransferase (r_0782)
   nicotinamide + S-adenosyl-L-methionine -> 1-methylnicotinamide + S-adenosyl-L-homocysteine  (cytoplasm)
   Genes: NNT1

Genes: YEF1, UTR1, POS5, SIR2, HST4, HST1, HST3, HST2, QNS1, PNC1, NNT1, NMA2, NMA1, BNA6, PNP1